De Novo Triacylglycerol Biosynthesis TG(14:0/20:5(5Z,8Z,11Z,14Z,17Z)/22:6(4Z,7Z,10Z,13Z,16Z,19Z)) (SMP0088302, PW089321)

Organism: Rattus norvegicus
Category: Metabolic

Summary:
A triglyceride (TG, triacylglycerol, TAG, or triacylglyceride) is an ester derived from glycerol and three fatty acids. Triglycerides are the main constituents of body fat in humans and other animals, as well as vegetable fat. They are also present in the blood to enable the bidirectional transference of adipose fat and blood glucose from the liver, and are a major component of human skin oils (Wikipedia). De novo biosynthesis of triglycerides is also known as the phosphatidic acid pathway, and it is mainly associated with the liver and adipose tissue. All membrane-localized enzymes are coloured dark green in the image. First, dihydroxyacetone phosphate (or glycerone phosphate) from glycolysis is used by the cytosolic enzyme glycerol-3-phosphate dehydrogenase [NAD(+)] to synthesize sn-glycerol 3-phosphate. Second, the mitochondrial outer membrane enzyme glycerol-3-phosphate acyltransferase esterifies an acyl-group to the sn-1 position of sn-glycerol 3-phosphate to form 1-acyl-sn-glycerol 3-phosphate (lysophosphatidic acid or LPA). The next three steps are localized to the endoplasmic reticulum membrane. The enzyme 1-acyl-sn-glycerol-3-phosphate acyltransferase converts LPA into phosphatidic acid (1,2-diacyl-sn-glycerol 3-phosphate) by esterifying an acyl-group to the sn-2 position of the glycerol backbone. Next, magnesium-dependent phosphatidate phosphatase catalyzes the conversion of phosphatidic acid into diacylglycerol. Last, the enzyme diacylglycerol O-acyltransferase synthesizes triacylglycerol from diacylglycerol and a fatty acyl-CoA.

Reactions:
1. NADH + Dihydroxyacetone phosphate + Hydrogen Ion => NAD + Glycerol 3-phosphate; catalyst: Glycerol-3-phosphate dehydrogenase [NAD(+)], cytoplasmic (Gpd1l)
2. Tetradecanoyl-CoA + Glycerol 3-phosphate => Coenzyme A + LPA(14:0/0:0); catalyst: Glycerol-3-phosphate acyltransferase 2, mitochondrial (Gpat2)
3. Transport: LPA(14:0/0:0) [Mitochondrial Outer Membrane] => LPA(14:0/0:0) [Endoplasmic Reticulum Membrane]
4. Eicosapentaenoyl-CoA + LPA(14:0/0:0) => Coenzyme A + PA(14:0/20:5(5Z,8Z,11Z,14Z,17Z)); catalyst: 1-acylglycerol-3-phosphate O-acyltransferase 1
5. Water + PA(14:0/20:5(5Z,8Z,11Z,14Z,17Z)) => DG(14:0/20:5(5Z,8Z,11Z,14Z,17Z)/0:0) + Phosphate; catalyst: Lipin 2
6. Docosahexaenoyl-CoA + DG(14:0/20:5(5Z,8Z,11Z,14Z,17Z)/0:0) => Coenzyme A + TG(14:0/20:5(5Z,8Z,11Z,14Z,17Z)/22:6(4Z,7Z,10Z,13Z,16Z,19Z)); catalyst: Diacylglycerol O-acyltransferase (Dgat1)

Linked pathways:
Glycolysis via Dihydroxyacetone phosphate

Proteins:
Glycerol-3-phosphate dehydrogenase [NAD(+)] (Gpd1l, D3ZAP9); Glycerol-3-phosphate acyltransferase 2, mitochondrial (Gpat2, D3ZI76); 1-acylglycerol-3-phosphate O-acyltransferase 1; Lipin 2; Diacylglycerol O-acyltransferase 1 (Dgat1, Q9ERM3)

Metabolites:
Coenzyme A; DG(14:0/20:5(5Z,8Z,11Z,14Z,17Z)/0:0); Dihydroxyacetone phosphate; Docosahexaenoyl-CoA; Eicosapentaenoyl-CoA; Glycerol 3-phosphate; Hydrogen Ion; LPA(14:0/0:0); NAD; NADH; PA(14:0/20:5(5Z,8Z,11Z,14Z,17Z)); Phosphate; TG(14:0/20:5(5Z,8Z,11Z,14Z,17Z)/22:6(4Z,7Z,10Z,13Z,16Z,19Z)); Tetradecanoyl-CoA; Water